Peptide metabolism in Lactobacillus buchneri ATCC 11577
Subsystem of AGORA2 Lactobacillus buchneri ATCC 11577, a genome-scale metabolic model of Lactobacillus buchneri ATCC 11577, version 2.01. It holds 18 reactions and 2 genes.
Reactions are grouped by the subsystem they have in other AGORA2 strains.

- L-alanyl-L-aspartate + H2O ⇌ L-alanine + L-aspartate in the cytoplasm. Hydrolysis of L-alanyl-L-aspartate (EC 3.4.11.23), encoded by 525318.3.peg.1025 or 525318.3.peg.1511.
- L-alanyl-L-glutamine + H2O ⇌ L-alanine + L-glutamine in the cytoplasm. Hydrolysis of L-alanyl-L-glutamine (EC 3.4.11.23), encoded by 525318.3.peg.1025 or 525318.3.peg.1511.
- L-alanyl-L-glutamate + H2O ⇌ L-alanine + L-glutamate in the cytoplasm. Hydrolysis of L-alanyl-L-glutamate (EC 3.4.11.23), encoded by 525318.3.peg.1025 or 525318.3.peg.1511.
- L-alanylglycine + H2O ⇌ L-alanine + Glycine in the cytoplasm. Hydrolysis of L-alanylglycine (EC 3.4.11.23), encoded by 525318.3.peg.1025 or 525318.3.peg.1511.
- L-alanyl-L-histidine + H2O ⇌ L-alanine + L-histidine in the cytoplasm. Hydrolysis of L-alanyl-L-histidine (EC 3.4.11.23), encoded by 525318.3.peg.1025 or 525318.3.peg.1511.
- L-alanyl-L-leucine + H2O ⇌ L-alanine + L-leucine in the cytoplasm. Hydrolysis of L-alanyl-L-leucine (EC 3.4.11.23), encoded by 525318.3.peg.1025 or 525318.3.peg.1511.
- L-alanyl-L-threonine + H2O ⇌ L-alanine + L-threonine in the cytoplasm. Hydrolysis of L-alanyl-L-threonine (EC 3.4.11.23), encoded by 525318.3.peg.1025 or 525318.3.peg.1511.
- H2O + L-methionyl-L-alanine ⇌ L-alanine + L-methionine in the cytoplasm. Hydrolysis of L-methionyl-L-alanine (EC 3.4.11.23), encoded by 525318.3.peg.1025 or 525318.3.peg.1511.
- Glycyl-L-methionine + H2O ⇌ Glycine + L-methionine in the cytoplasm. Hydrolysis of Glycyl-L-methionine (EC 3.4.11.23), encoded by 525318.3.peg.1025 or 525318.3.peg.1511.
- Glycyl-L-asparagine + H2O ⇌ L-asparagine + Glycine in the cytoplasm. Hydrolysis of Glycyl-L-asparagine (EC 3.4.11.23), encoded by 525318.3.peg.1025 or 525318.3.peg.1511.
- Glycyl-L-aspartate + H2O ⇌ L-aspartate + Glycine in the cytoplasm. Hydrolysis of Glycyl-L-aspartate (EC 3.4.11.23), encoded by 525318.3.peg.1025 or 525318.3.peg.1511.
- Glycyl-L-glutamine + H2O ⇌ L-glutamine + Glycine in the cytoplasm. Hydrolysis of Glycyl-L-glutamine (EC 3.4.11.23), encoded by 525318.3.peg.1025 or 525318.3.peg.1511.
- Glycyl-L-glutamate + H2O ⇌ L-glutamate + Glycine in the cytoplasm. Hydrolysis of Glycyl-L-glutamate (EC 3.4.11.23), encoded by 525318.3.peg.1025 or 525318.3.peg.1511.
- Glycylleucine + H2O ⇌ Glycine + L-leucine in the cytoplasm. Hydrolysis of Glycylleucine (EC 3.4.11.2), encoded by 525318.3.peg.1025 or 525318.3.peg.1511.
- Glycylphenylalanine + H2O ⇌ Glycine + L-phenylalanine in the cytoplasm. Hydrolysis of Glycylphenylalanine (EC 3.4.11.2), encoded by 525318.3.peg.1025 or 525318.3.peg.1511.
- Glycylproline + H2O ⇌ Glycine + L-proline in the cytoplasm. Hydrolysis of Prolylglycine (EC 3.4.13.18), encoded by 525318.3.peg.1025 or 525318.3.peg.1511.
- Glycyl-L-tyrosine + H2O ⇌ Glycine + L-tyrosine in the cytoplasm. Hydrolysis of Glycyl-L-tyrosine (EC 3.4.11.23), encoded by 525318.3.peg.1025 or 525318.3.peg.1511.
- Gly-Cys + H2O → L-cysteine + Glycine in the cytoplasm. Gly-Cys aminopeptidase, encoded by 525318.3.peg.1025 or 525318.3.peg.1511.

Genes: 525318.3.peg.1025, 525318.3.peg.1511